Pathway: Carbon metabolism - Crateriforma spongiae
KEGG pathway cspn01200
Organism: Crateriforma spongiae (Prokaryotes > Bacteria > Planctomycetota > Crateriforma)
Derived from the reference map by orthology, which does not show that the pathway is active here.
Only part of this genome's gene assignments is listed here.
Class: Pathway map

[Glycolysis (Embden-Meyerhof pathway), glucose => pyruvate (module M00001, complete in this genome)]
Step 1: alpha-D-Glucose => alpha-D-Glucose 6-phosphate. Reaction R01786 or R02189 or R09085.
Step 2: alpha-D-Glucose 6-phosphate <=> D-Fructose 6-phosphate (R13199, EC 5.3.1.9). Catalysed by glucose-6-phosphate isomerase: ACLV6H_14470.
Step 3: D-Fructose 6-phosphate => D-Fructose 1,6-bisphosphate. ATP + D-Fructose 6-phosphate <=> ADP + D-Fructose 1,6-bisphosphate (R00756, EC 2.7.1.11). Catalysed by ATP-dependent phosphofructokinase / diphosphate-dependent phosphofructokinase: ACLV6H_13180.
Step 4: D-Fructose 1,6-bisphosphate <=> Glycerone phosphate + D-Glyceraldehyde 3-phosphate (R01068, EC 4.1.2.13). Catalysed by fructose-bisphosphate aldolase, class II: fba (ACLV6H_14840).
Step 5: Glycerone phosphate <=> D-Glyceraldehyde 3-phosphate. D-Glyceraldehyde 3-phosphate <=> Glycerone phosphate (R01015, EC 5.3.1.1). Catalysed by triosephosphate isomerase (TIM): tpiA (ACLV6H_11060).
Step 6: D-Glyceraldehyde 3-phosphate <=> 3-Phospho-D-glyceroyl phosphate. D-Glyceraldehyde 3-phosphate + Orthophosphate + NAD+ <=> 3-Phospho-D-glyceroyl phosphate + NADH + H+ (R01061, EC 1.2.1.12). Catalysed by glyceraldehyde 3-phosphate dehydrogenase (phosphorylating): gap (ACLV6H_02235).
Step 7: 3-Phospho-D-glyceroyl phosphate <=> 3-Phospho-D-glycerate. ATP + 3-Phospho-D-glycerate <=> ADP + 3-Phospho-D-glyceroyl phosphate (R01512, EC 2.7.2.3). Catalysed by phosphoglycerate kinase: ACLV6H_26120.
Step 8: 3-Phospho-D-glycerate <=> 2-Phospho-D-glycerate. 2-Phospho-D-glycerate <=> 3-Phospho-D-glycerate (R01518, EC 5.4.2.12). Catalysed by 2,3-bisphosphoglycerate-independent phosphoglycerate mutase: gpmI (ACLV6H_14460); 2,3-bisphosphoglycerate-independent phosphoglycerate mutase: ACLV6H_23295.
Step 9: 2-Phospho-D-glycerate <=> Phosphoenolpyruvate. Reaction R00658.
Step 10: Phosphoenolpyruvate => Pyruvate. ATP + Pyruvate <=> ADP + Phosphoenolpyruvate (R00200, EC 2.7.1.40). Catalysed by pyruvate kinase: pyk (ACLV6H_11680), pyk (ACLV6H_12185).

[Pentose phosphate pathway, oxidative phase, glucose-6P => ribulose-5P (module M00006, complete in this genome)]
Step 1: beta-D-Glucose 6-phosphate => D-Glucono-1,5-lactone 6-phosphate. beta-D-Glucose 6-phosphate + NADP+ <=> D-Glucono-1,5-lactone 6-phosphate + NADPH + H+ (R02736, EC 1.1.1.363, 1.1.1.49). Catalysed by glucose-6-phosphate 1-dehydrogenase: zwf (ACLV6H_18050). Alternatively: beta-D-Glucose 6-phosphate + NAD+ <=> D-Glucono-1,5-lactone 6-phosphate + NADH + H+ (R10907, EC 1.1.1.363). Catalysed by glucose-6-phosphate 1-dehydrogenase: zwf.
Step 2: D-Glucono-1,5-lactone 6-phosphate => 6-Phospho-D-gluconate. D-Glucono-1,5-lactone 6-phosphate + H2O <=> 6-Phospho-D-gluconate (R02035, EC 3.1.1.31). Catalysed by 6-phosphogluconolactonase: pgl (ACLV6H_04440).
Step 3: 6-Phospho-D-gluconate => D-Ribulose 5-phosphate. 6-Phospho-D-gluconate + NADP+ <=> D-Ribulose 5-phosphate + CO2 + NADPH + H+ (R01528, EC 1.1.1.44). Catalysed by 6-phosphogluconate dehydrogenase: gnd (ACLV6H_15565). Alternatively: 6-Phospho-D-gluconate + NAD+ <=> D-Ribulose 5-phosphate + CO2 + NADH + H+ (R10221, EC 1.1.1.343). Catalysed by 6-phosphogluconate dehydrogenase: gnd.

[Phosphate acetyltransferase-acetate kinase pathway, acetyl-CoA => acetate (module M00579, complete in this genome)]
Step 1: Acetyl-CoA <=> Acetyl phosphate. Acetyl-CoA + Orthophosphate <=> CoA + Acetyl phosphate (R00230, EC 2.3.1.8). Catalysed by phosphate acetyltransferase: pta (ACLV6H_08385); putative phosphotransacetylase: pduL (ACLV6H_06150).
Step 2: Acetyl phosphate <=> Acetate. ATP + Acetate <=> ADP + Acetyl phosphate (R00315, EC 2.7.2.1). Catalysed by acetate kinase: ACLV6H_08380.

[Glycine cleavage system (module M00621, partly present)]
Step 1: Glycine + Lipoylprotein => [Protein]-S8-aminomethyldihydrolipoyllysine + CO2. Reaction R03425.
Step 2: [Protein]-S8-aminomethyldihydrolipoyllysine + Tetrahydrofolate <=> Dihydrolipoylprotein + 5,10-Methylenetetrahydrofolate + Ammonia (R04125, EC 2.1.2.10). Catalysed by glycine cleavage system T protein (aminomethyltransferase): gcvT (ACLV6H_10850).
Step 3: Dihydrolipoylprotein => Lipoylprotein. Dihydrolipoylprotein + NAD+ <=> Lipoylprotein + NADH + H+ (R03815, EC 1.8.1.4). Catalysed by dihydrolipoyl dehydrogenase: lpdA (ACLV6H_04150), lpdA (ACLV6H_24385).
Step 4: From the substrate of step 2: Glycine + Tetrahydrofolate => Ammonia + 5,10-Methylenetetrahydrofolate. Glycine + Tetrahydrofolate + NAD+ <=> 5,10-Methylenetetrahydrofolate + Ammonia + CO2 + NADH + H+ (R01221, EC 1.4.1.27). Catalysed by dihydrolipoyl dehydrogenase: lpdA; glycine cleavage system T protein (aminomethyltransferase): gcvT.

[Further reactions]
  Acetyl-CoA => Malonyl-CoA. ATP + Acetyl-CoA + HCO3- <=> ADP + Orthophosphate + Malonyl-CoA (R00742, EC 6.4.1.2). Catalysed by acetyl-CoA carboxylase, biotin carboxylase subunit: accC (ACLV6H_16935); acetyl-CoA carboxylase carboxyl transferase subunit beta: accD (ACLV6H_02350); acetyl-CoA carboxylase biotin carboxyl carrier protein: accB (ACLV6H_16930).
  Succinate <=> Fumarate. Quinone + Succinate <=> Hydroquinone + Fumarate (R02164, EC 1.3.5.1). Catalysed by succinate dehydrogenase flavoprotein subunit: sdhA (ACLV6H_18255); succinate dehydrogenase iron-sulfur subunit: sdhB (ACLV6H_18250).
  Oxaloacetate <=> (S)-Malate. (S)-Malate + NAD+ <=> Oxaloacetate + NADH + H+ (R00342, EC 1.1.1.37). Catalysed by malate dehydrogenase: mdh (ACLV6H_18595).
  Succinate <=> Succinyl-CoA. ATP + Succinate + CoA <=> ADP + Orthophosphate + Succinyl-CoA (R00405, EC 6.2.1.5). Catalysed by succinyl-CoA synthetase alpha subunit: sucD (ACLV6H_16160); succinyl-CoA synthetase beta subunit: sucC (ACLV6H_16165).
  D-Erythrose 4-phosphate + Glycerone phosphate => Sedoheptulose 1,7-bisphosphate. Sedoheptulose 1,7-bisphosphate <=> Glycerone phosphate + D-Erythrose 4-phosphate (R01829, EC 4.1.2.13). Catalysed by fructose-bisphosphate aldolase, class II: fba.
  D-Ribose 5-phosphate <=> D-Ribulose 5-phosphate (R01056, EC 5.3.1.6). Catalysed by ribose 5-phosphate isomerase B: rpiB (ACLV6H_10720), rpiB (ACLV6H_19135).
  Pyruvate => Phosphoenolpyruvate. ATP + Pyruvate + Orthophosphate <=> AMP + Phosphoenolpyruvate + Diphosphate (R00206, EC 2.7.9.1). Catalysed by pyruvate, orthophosphate dikinase: ppdK (ACLV6H_16110).
  Glycine => L-Serine. 5,10-Methylenetetrahydrofolate + Glycine + H2O <=> Tetrahydrofolate + L-Serine (R00945, EC 2.1.2.1). Catalysed by glycine hydroxymethyltransferase: glyA (ACLV6H_08815).
  Formylmethanofuran => 5-Formyl-5,6,7,8-tetrahydromethanopterin. Formylmethanofuran + 5,6,7,8-Tetrahydromethanopterin <=> Methanofuran + 5-Formyl-5,6,7,8-tetrahydromethanopterin (R03390, EC 2.3.1.101). Catalysed by formylmethanofuran--tetrahydromethanopterin N-formyltransferase: fhcD (ACLV6H_03155), fhcD (ACLV6H_25405).
  5-Formyl-5,6,7,8-tetrahydromethanopterin <=> 5,10-Methenyltetrahydromethanopterin. 5,10-Methenyltetrahydromethanopterin + H2O <=> 5-Formyl-5,6,7,8-tetrahydromethanopterin + H+ (R03464, EC 3.5.4.27). Catalysed by methenyltetrahydromethanopterin cyclohydrolase: mch (ACLV6H_23310).
  Acetate => Acetyl-CoA. ATP + Acetate + CoA <=> AMP + Diphosphate + Acetyl-CoA (R00235, EC 6.2.1.1). Catalysed by acetyl-CoA synthetase: acs (ACLV6H_23225).
  5,10-Methylenetetrahydrofolate => 5-Methyltetrahydrofolate. 5-Methyltetrahydrofolate + NAD+ <=> 5,10-Methylenetetrahydrofolate + NADH + H+ (R07168, EC 1.5.1.54). Catalysed by methylenetetrahydrofolate reductase (NADH): metF (ACLV6H_14060).
  2-Dehydro-3-deoxy-6-phospho-D-gluconate <=> D-Glyceraldehyde 3-phosphate + Pyruvate (R05605, EC 4.1.2.14). Catalysed by 2-dehydro-3-deoxyphosphogluconate aldolase / (4S)-4-hydroxy-2-oxoglutarate aldolase: ACLV6H_09730.
  3-Phosphonooxypyruvate => O-Phospho-L-serine. O-Phospho-L-serine + 2-Oxoglutarate <=> 3-Phosphonooxypyruvate + L-Glutamate (R04173, EC 2.6.1.52). Catalysed by phosphoserine aminotransferase: serC (ACLV6H_11380).
  O-Acetyl-L-serine + Hydrogen sulfide => L-Cysteine. O-Acetyl-L-serine + Hydrogen sulfide <=> L-Cysteine + Acetate (R00897, EC 2.5.1.47). Catalysed by cysteine synthase: cysK (ACLV6H_21355).
  D-Ribose 5-phosphate <=> 5-Phospho-alpha-D-ribose 1-diphosphate. ATP + D-Ribose 5-phosphate <=> AMP + 5-Phospho-alpha-D-ribose 1-diphosphate (R01049, EC 2.7.6.1). Catalysed by ribose-phosphate pyrophosphokinase: ACLV6H_16860.
  2-Oxoglutarate <=> L-Glutamate. L-Glutamate + NADP+ + H2O <=> 2-Oxoglutarate + Ammonia + NADPH + H+ (R00248, EC 1.4.1.3). Catalysed by glutamate dehydrogenase (NAD(P)+): ACLV6H_09165.
  Pyruvate => Acetyl-CoA. Pyruvate + CoA + NAD+ <=> Acetyl-CoA + CO2 + NADH + H+ (R00209, EC 1.2.1.104). Catalysed by pyruvate dehydrogenase E1 component: aceE (ACLV6H_22530); dihydrolipoyl dehydrogenase: lpdA.
  2-Oxoglutarate => Succinyl-CoA. 2-Oxoglutarate + CoA + NAD+ <=> Succinyl-CoA + CO2 + NADH + H+ (R08549, EC 1.2.1.105). Catalysed by dihydrolipoyl dehydrogenase: lpdA; 2-oxoglutarate dehydrogenase E2 component (dihydrolipoamide succinyltransferase): odhB (ACLV6H_25015).
  alpha-D-Glucose 6-phosphate <=> beta-D-Fructose 6-phosphate (R02740, EC 5.3.1.9). Catalysed by glucose-6-phosphate isomerase: ACLV6H_14470.

[Modules complete in this genome]
  Cysteine biosynthesis, serine => cysteine (M00021)
  Formaldehyde assimilation, ribulose monophosphate pathway (M00345)
  Citrate cycle, second carbon oxidation, 2-oxoglutarate => oxaloacetate (M00011)
  PRPP biosynthesis, ribose-5P => PRPP (M00005)
  Pentose phosphate pathway, oxidative phase, glucose-6P => ribulose-5P (M00006)
  Glycolysis (Embden-Meyerhof pathway), glucose => pyruvate (M00001)
  Pentose phosphate pathway, non-oxidative phase, fructose-6P => ribose-5P (M00007)
  Phosphate acetyltransferase-acetate kinase pathway, acetyl-CoA => acetate (M00579)
